Glycerophospholipid metabolism in Clostridium hathewayi WAL 18680 (part 1 of 2)
Subsystem of AGORA2 Clostridium hathewayi WAL 18680, a genome-scale metabolic model of Clostridium hathewayi WAL 18680, version 2.01. It holds 173 reactions and 68 genes.

- 1-Alkenyl-2-acylglycerol + CDPcholine <=> Choline plasmalogen + CMP + proton in the cytosol. CDPcholine:1-alkenyl-2-acylglycerol cholinephosphotransferase, encoded by WP_006781074.1.
- 14-methyl-hexa-decanoyl-ACP + Coenzyme A <=> acyl carrier protein + fa12coa,Anteiso-C17:0 CoA Anteisoheptadecanoyl-CoA in the cytosol. 14-methyl-hexa-decanoyl-ACP[acyl-carrier-protein] transferase (EC 2.3.1.180), encoded by WP_006783109.1 or HMPREF9473_RS25460.
- 2-methylbutanoyl-CoA(4-) + acyl carrier protein <=> 2-methylbutanoyl-ACP,2-methylbutyryl-ACP + Coenzyme A in the cytosol. 2-methylbutanoyl-CoA[acyl-carrier-protein] transferase (EC 2.3.1.180), encoded by HMPREF9473_RS25460 or WP_006783109.1.
- 12-methyl-tetra-decanoyl-ACP + Coenzyme A <=> acyl carrier protein + fa4coa,Anteiso-C15:0 CoA Anteisopentadecanoyl-CoA in the cytosol. 12-methyl-tetra-decanoyl-ACP[acyl-carrier-protein] transferase (EC 2.3.1.180), encoded by HMPREF9473_RS25460 or WP_006783109.1.
- acyl carrier protein + isobutyryl-CoA(4-) <=> 2-methylpropionyl-ACP,isobutyryl-ACP + Coenzyme A in the cytosol. 2-methylpropionyl-CoA[acyl-carrier-protein] transferase (EC 2.3.1.180), encoded by WP_006783109.1 or HMPREF9473_RS25460.
- 14-methyl-pentadecanoyl-ACP + Coenzyme A <=> acyl carrier protein + fa6coa,Iso-C16:0 CoA Isohexadecanoyl-CoA in the cytosol. 14-methyl-pentadecanoyl-ACP[acyl-carrier-protein] transferase (EC 2.3.1.180), encoded by WP_006783109.1 or HMPREF9473_RS25460.
- 15-methyl-hexa-decanoyl-ACP + Coenzyme A <=> acyl carrier protein + fa11coa, Iso-C17:0 CoA Isoheptadecanoyl-CoA in the cytosol. 15-methyl-hexa-decanoyl-ACP[acyl-carrier-protein] transferase (EC 2.3.1.180), encoded by HMPREF9473_RS25460 or WP_006783109.1.
- 13-methyl-tetra-decanoyl-ACP + Coenzyme A <=> acyl carrier protein + fa3coa,Iso-C15:0 CoA Isopentadecanoyl-CoA in the cytosol. 13-methyl-tetra-decanoyl-ACP[acyl-carrier-protein] transferase (EC 2.3.1.180), encoded by HMPREF9473_RS25460 or WP_006783109.1.
- 12-methyl-tridecanoyl-ACP + Coenzyme A <=> acyl carrier protein + fa1coa,Iso-C14:0 CoA Isotetradecanoyl-CoA in the cytosol. 12-methyl-tridecanoyl-ACP[acyl-carrier-protein] transferase (EC 2.3.1.180), encoded by WP_006783109.1 or HMPREF9473_RS25460.
- acyl carrier protein + Isovaleryl-CoA <=> 3-methylbutanoyl-ACP,isovaleryl-ACP + Coenzyme A in the cytosol. 3-methylbutanoyl-CoA[acyl-carrier-protein] transferase (EC 2.3.1.180), encoded by HMPREF9473_RS25460 or WP_006783109.1.
- Coenzyme A + Palmitoyl-ACP (n-C16:0ACP) <=> acyl carrier protein + Palmitoyl-CoA (n-C16:0CoA) in the cytosol. hexadecanoyl-ACP[acyl-carrier-protein] transferase (EC 2.3.1.180), encoded by HMPREF9473_RS25460 or WP_006783109.1.
- Coenzyme A + Octadecanoyl-ACP (n-C18:0ACP) <=> acyl carrier protein + Stearoyl-CoA (n-C18:0CoA) in the cytosol. stearyl-ACP[acyl-carrier-protein] transferase (EC 2.3.1.180), encoded by HMPREF9473_RS25460 or WP_006783109.1.
- Coenzyme A + Myristoyl-ACP (n-C14:0ACP) <=> acyl carrier protein + Tetradecanoyl-CoA (n-C14:0CoA) in the cytosol. tetradecanoyl-ACP[acyl-carrier-protein] transferase (EC 2.3.1.180), encoded by WP_006783109.1 or HMPREF9473_RS25460.
- 1-tetradecanoyl-sn-glycerol 3-phosphate + Tetradecanoyl-CoA (n-C14:0CoA) => Coenzyme A + 1,2-ditetradecanoyl-sn-glycerol 3-phosphate in the cytosol. myristoyl-1-acylglycerol-3-phosphate O-acyltransferase (EC 2.3.1.51), encoded by HMPREF9473_RS00015 or WP_006778061.1.
- CTP + proton + 1,2-ditetradecanoyl-sn-glycerol 3-phosphate => CDP-1,2-ditetradecanoylglycerol + Diphosphate in the cytosol. CDP-diacylglycerol synthetase (n-C14:0) (EC 2.7.7.41), encoded by WP_006780308.1 or HMPREF9473_RS11640.
- CDP-1,2-ditetradecanoylglycerol + Glycerol 3-phosphate => CMP + proton + Phosphatidylglycerophosphate (ditetradecanoyl, n-C14:0) in the cytosol. Phosphatidylglycerol synthase (n-C14:0) (EC 2.7.8.5), encoded by HMPREF9473_RS12300 or HMPREF9473_RS13910 or WP_006780439.1.
- Water + Phosphatidylglycerophosphate (ditetradecanoyl, n-C14:0) => Phosphatidylglycerol (ditetradecanoyl, n-C14:0) + hydrogenphosphate in the cytosol. phosphatidylglycerol phosphate phosphatase (n-C14:0) (EC 3.1.3.27), encoded by HMPREF9473_RS14730.
- 2 Phosphatidylglycerol (ditetradecanoyl, n-C14:0) <=> cardiolipin (tetratetradecanoyl, n-C14:0) + Glycerol in the cytosol. myristoyl-cardiolipin synthase (EC 2.7.8.-), encoded by HMPREF9473_RS02300 or HMPREF9473_RS09270.
- 2 Phosphatidylglycerol (dihexadecanoyl, n-C16:0) <=> cardiolipin (tetrahexadecanoyl, n-C16:0) + Glycerol in the cytosol. palmitoyl-cardiolipin synthase (EC 2.7.8.-), encoded by HMPREF9473_RS02300 or HMPREF9473_RS09270.
- 2 Phosphatidylglycerol (dioctadecanoyl, n-C18:0) <=> cardiolipin (tetraoctadecanoyl, n-C18:0) + Glycerol in the cytosol. stearoyl-cardiolipin synthase (EC 2.7.8.-), encoded by HMPREF9473_RS09270 or HMPREF9473_RS02300.
- 2 Phosphatidylglycerol (12-methyl-tetradecanoyl, anteiso-C15) <=> cardiolipin (12-methyl-tetradecanoyl, anteiso-C15) + Glycerol in the cytosol. anteisopentadecanoyl-cardiolipin synthase (EC 2.7.8.-), encoded by HMPREF9473_RS02300 or HMPREF9473_RS09270.
- 2 Phosphatidylglycerol (14-methyl-hexadecanoyl, anteiso-C17) <=> cardiolipin (14-methyl-hexadecanoyl, anteiso-C17) + Glycerol in the cytosol. anteisoheptadecanoyl-cardiolipin synthase (EC 2.7.8.-), encoded by HMPREF9473_RS09270 or HMPREF9473_RS02300.
- 2 Phosphatidylglycerol (12-methyltridecanoyl, iso-C14) <=> cardiolipin (12-methyl-tridecanoyl, iso-C14) + Glycerol in the cytosol. isotetradecanoyl-cardiolipin synthase (EC 2.7.8.-), encoded by HMPREF9473_RS09270 or HMPREF9473_RS02300.
- 2 Phosphatidylglycerol (13-methyltetradecanoyl, iso-C15) <=> cardiolipin (13-methyl-tetradecanoyl, iso-C15) + Glycerol in the cytosol. isopentadecanoyl-cardiolipin synthase (EC 2.7.8.-), encoded by HMPREF9473_RS09270 or HMPREF9473_RS02300.
- 2 Phosphatidylglycerol (14-methylpentadecanoyl, iso-C16) <=> cardiolipin (14-methyl-pentadecanoyl, iso-C16) + Glycerol in the cytosol. isohexadecanoyl-cardiolipin synthase (EC 2.7.8.-), encoded by HMPREF9473_RS09270 or HMPREF9473_RS02300.
- 2 Phosphatidylglycerol (15-methyl-hexadecanoyl, iso-C17) <=> cardiolipin (15-methyl-hexadecanoyl, iso-C17) + Glycerol in the cytosol. isoheptadecanoyl-cardiolipin synthase (EC 2.7.8.-), encoded by HMPREF9473_RS09270 or HMPREF9473_RS02300.
- Glycerol + Nicotinamide adenine dinucleotide => glycerone + proton + Nicotinamide adenine dinucleotide - reduced in the cytosol. Glycerol dehydrogenase (EC 1.1.1.6), encoded by HMPREF9473_RS21610 or HMPREF9473_RS21610.
- ATP + glycerone => ADP + Dihydroxyacetone phosphate + proton in the cytosol. dihydroxyacetone kinase (EC 2.7.1.29), encoded by (HMPREF9473_RS04735 or HMPREF9473_RS08395 or HMPREF9473_RS01545) or (HMPREF9473_RS01540 or HMPREF9473_RS04740 or HMPREF9473_RS08390) or (HMPREF9473_RS03410 or WP_006778665.1).
- Dihydroxyacetone phosphate + Water => glycerone + hydrogenphosphate in the cytosol. Alkaline Phosphatase (EC 3.1.3.1), encoded by WP_006780174.1 or WP_006780727.1 or HMPREF9473_RS10960 or HMPREF9473_RS02515.
- Glycerol 3-phosphate + Nicotinamide adenine dinucleotide <=> Dihydroxyacetone phosphate + proton + Nicotinamide adenine dinucleotide - reduced in the cytosol. Glycerol-3-Phosphate Dehydrogenase (NAD) (EC 1.1.1.94), encoded by HMPREF9473_RS13215 or HMPREF9473_RS13215.
- Acyl coenzyme A + Dihydroxyacetone phosphate <=> 1-acylglycerone 3-phosphate(2-) + Coenzyme A + proton in the cytosol. Acyl-CoA:glycerone-phosphate O-acyltransferase, encoded by HMPREF9473_RS20225 or WP_006782076.1.
- ATP + Glycerol => ADP + Glycerol 3-phosphate + proton in the cytosol. Glycerol Kinase (EC 2.7.1.30), encoded by HMPREF9473_RS22035 or HMPREF9473_RS10140 or WP_006782431.1.
- Dodecanoyl-ACP (n-C12:0ACP) + Glycerol 3-phosphate => 1-acyl-sn-glycerol 3-phosphate(2-) + acyl carrier protein in the cytosol. glycerol-3-phosphate acyltransferase (C12:0) (EC 2.3.1.15), encoded by HMPREF9473_RS13220 and HMPREF9473_RS12030.
- 1-acyl-sn-glycerol 3-phosphate(2-) + Dodecanoyl-ACP (n-C12:0ACP) => acyl carrier protein + 1,2-didodecanoyl-sn-glycerol 3-phosphate in the cytosol. 1-tetradecanoyl-sn-glycerol 3-phosphate O-acyltransferase (n-C12:0) (EC 2.3.1.51), encoded by HMPREF9473_RS00015 or WP_006778061.1.
- CTP + proton + 1,2-didodecanoyl-sn-glycerol 3-phosphate => CDP-1,2-didodecanoylglycerol + Diphosphate in the cytosol. CDP-diacylglycerol synthetase (n-C12:0) (EC 2.7.7.41), encoded by WP_006780308.1 or HMPREF9473_RS11640.
- CDP-1,2-didodecanoylglycerol + Glycerol 3-phosphate => CMP + proton + Phosphatidylglycerophosphate (didodecanoyl, n-C12:0) in the cytosol. Phosphatidylglycerol synthase (n-C12:0) (EC 2.7.8.5), encoded by HMPREF9473_RS12300 or HMPREF9473_RS13910 or WP_006780439.1.
- Water + Phosphatidylglycerophosphate (didodecanoyl, n-C12:0) => Phosphatidylglycerol (didodecanoyl, n-C12:0) + hydrogenphosphate in the cytosol. phosphatidylglycerol phosphate phosphatase (n-C14:0) (EC 3.1.3.27), encoded by HMPREF9473_RS14730.
- 1-acyl-sn-glycerol 3-phosphate(2-) + Water => laurate + Glycerol 3-phosphate + proton in the cytosol. Lysophospholipase L1 (2-acylglycerophosphotidate, n-C12:0) (EC 3.1.1.5), encoded by HMPREF9473_RS01560 or HMPREF9473_RS04655 or HMPREF9473_RS02500 or WP_006771611.1 or WP_006778292.1 or HMPREF9473_RS00230.
- Glycerol 3-phosphate + Myristoyl-ACP (n-C14:0ACP) => 1-tetradecanoyl-sn-glycerol 3-phosphate + acyl carrier protein in the cytosol. glycerol-3-phosphate acyltransferase (C14:0) (EC 2.3.1.15), encoded by HMPREF9473_RS12030 and HMPREF9473_RS13220.
- 1-tetradecanoyl-sn-glycerol 3-phosphate + Myristoyl-ACP (n-C14:0ACP) => acyl carrier protein + 1,2-ditetradecanoyl-sn-glycerol 3-phosphate in the cytosol. 1-tetradecanoyl-sn-glycerol 3-phosphate O-acyltransferase (n-C14:0) (EC 2.3.1.51), encoded by WP_006778061.1 or HMPREF9473_RS00015.
- 1-tetradecanoyl-sn-glycerol 3-phosphate + Water => Glycerol 3-phosphate + proton + tetradecanoate (n-C14:0) in the cytosol. Lysophospholipase L1 (2-acylglycerophosphotidate, n-C14:0) (EC 3.1.1.5), encoded by HMPREF9473_RS01560 or HMPREF9473_RS04655 or HMPREF9473_RS00230 or WP_006771611.1 or WP_006778292.1 or HMPREF9473_RS02500.
- Glycerol 3-phosphate + cis-tetradec-7-enoyl-[acyl-carrier protein] (n-C14:1) => 1-tetradec-7-enoyl-sn-glycerol 3-phosphate + acyl carrier protein in the cytosol. glycerol-3-phosphate acyltransferase (C14:1) (EC 2.3.1.15), encoded by HMPREF9473_RS13220 and HMPREF9473_RS12030.
- 1-tetradec-7-enoyl-sn-glycerol 3-phosphate + cis-tetradec-7-enoyl-[acyl-carrier protein] (n-C14:1) => acyl carrier protein + 1,2-ditetradec-7-enoyl-sn-glycerol 3-phosphate in the cytosol. 1-tetradec-7-enoyl-sn-glycerol 3-phosphate O-acyltransferase (n-C14:1) (EC 2.3.1.51), encoded by WP_006778061.1 or HMPREF9473_RS00015.
- CTP + proton + 1,2-ditetradec-7-enoyl-sn-glycerol 3-phosphate => CDP-1,2-ditetradec-7-enoylglycerol + Diphosphate in the cytosol. CDP-diacylglycerol synthetase (n-C14:1) (EC 2.7.7.41), encoded by HMPREF9473_RS11640 or WP_006780308.1.
- CDP-1,2-ditetradec-7-enoylglycerol + Glycerol 3-phosphate => CMP + proton + Phosphatidylglycerophosphate (ditetradec-7-enoyl, n-C14:1) in the cytosol. Phosphatidylglycerol synthase (n-C14:1) (EC 2.7.8.5), encoded by WP_006780439.1 or HMPREF9473_RS13910 or HMPREF9473_RS12300.
- Water + Phosphatidylglycerophosphate (ditetradec-7-enoyl, n-C14:1) => Phosphatidylglycerol (ditetradec-7-enoyl, n-C14:1) + hydrogenphosphate in the cytosol. phosphatidylglycerol phosphate phosphatase (n-C14:1) (EC 3.1.3.27), encoded by HMPREF9473_RS14730.
- 1-tetradec-7-enoyl-sn-glycerol 3-phosphate + Water => Glycerol 3-phosphate + proton + tetradecenoate (n-C14:1) in the cytosol. Lysophospholipase L1 (2-acylglycerophosphotidate, n-C14:1) (EC 3.1.1.5), encoded by HMPREF9473_RS04655 or HMPREF9473_RS01560 or HMPREF9473_RS00230 or WP_006771611.1 or WP_006778292.1 or HMPREF9473_RS02500.
- Glycerol 3-phosphate + Palmitoyl-ACP (n-C16:0ACP) => 1-hexadecanoyl-sn-glycerol 3-phosphate + acyl carrier protein in the cytosol. glycerol-3-phosphate acyltransferase (C16:0) (EC 2.3.1.15), encoded by HMPREF9473_RS13220 and HMPREF9473_RS12030.
- 1-hexadecanoyl-sn-glycerol 3-phosphate + Palmitoyl-CoA (n-C16:0CoA) => Coenzyme A + 1,2-dihexadecanoyl-sn-glycerol 3-phosphate in the cytosol. palmitoyl-1-acylglycerol-3-phosphate O-acyltransferase (EC 2.3.1.51), encoded by WP_006778061.1 or HMPREF9473_RS00015.
- CTP + proton + 1,2-dihexadecanoyl-sn-glycerol 3-phosphate => CDP-1,2-dihexadecanoylglycerol + Diphosphate in the cytosol. CDP-diacylglycerol synthetase (n-C16:0) (EC 2.7.7.41), encoded by HMPREF9473_RS11640 or WP_006780308.1.
- CDP-1,2-dihexadecanoylglycerol + Glycerol 3-phosphate => CMP + proton + Phosphatidylglycerophosphate (dihexadecanoyl, n-C16:0) in the cytosol. Phosphatidylglycerol synthase (n-C16:0) (EC 2.7.8.5), encoded by WP_006780439.1 or HMPREF9473_RS13910 or HMPREF9473_RS12300.
- Water + Phosphatidylglycerophosphate (dihexadecanoyl, n-C16:0) => Phosphatidylglycerol (dihexadecanoyl, n-C16:0) + hydrogenphosphate in the cytosol. phosphatidylglycerol phosphate phosphatase (n-C16:0) (EC 3.1.3.27), encoded by HMPREF9473_RS14730.
- 1-hexadecanoyl-sn-glycerol 3-phosphate + Palmitoyl-ACP (n-C16:0ACP) => acyl carrier protein + 1,2-dihexadecanoyl-sn-glycerol 3-phosphate in the cytosol. 1-hexadecanoyl-sn-glycerol 3-phosphate O-acyltransferase (n-C16:0) (EC 2.3.1.51), encoded by HMPREF9473_RS00015 or WP_006778061.1.
- 1-hexadecanoyl-sn-glycerol 3-phosphate + Water => Glycerol 3-phosphate + proton + Hexadecanoate (n-C16:0) in the cytosol. Lysophospholipase L1 (2-acylglycerophosphotidate, n-C16:0) (EC 3.1.1.5), encoded by HMPREF9473_RS00230 or HMPREF9473_RS02500 or WP_006778292.1 or WP_006771611.1 or HMPREF9473_RS01560 or HMPREF9473_RS04655.
- Glycerol 3-phosphate + cis-hexadec-9-enoyl-[acyl-carrier protein] (n-C16:1) => 1-hexadec-9-enoyl-sn-glycerol 3-phosphate + acyl carrier protein in the cytosol. glycerol-3-phosphate acyltransferase (C16:1) (EC 2.3.1.15), encoded by HMPREF9473_RS12030 and HMPREF9473_RS13220.
- 1-hexadec-9-enoyl-sn-glycerol 3-phosphate + cis-hexadec-9-enoyl-[acyl-carrier protein] (n-C16:1) => acyl carrier protein + 1,2-dihexadec-9-enoyl-sn-glycerol 3-phosphate in the cytosol. 1-hexadec-7-enoyl-sn-glycerol 3-phosphate O-acyltransferase (n-C16:1) (EC 2.3.1.51), encoded by HMPREF9473_RS00015 or WP_006778061.1.
- CTP + proton + 1,2-dihexadec-9-enoyl-sn-glycerol 3-phosphate => CDP-1,2-dihexadec-9-enoylglycerol + Diphosphate in the cytosol. CDP-diacylglycerol synthetase (n-C16:1) (EC 2.7.7.41), encoded by HMPREF9473_RS11640 or WP_006780308.1.
- CDP-1,2-dihexadec-9-enoylglycerol + Glycerol 3-phosphate => CMP + proton + Phosphatidylglycerophosphate (dihexadec-9-enoyl, n-C16:1) in the cytosol. Phosphatidylglycerol synthase (n-C16:1) (EC 2.7.8.5), encoded by WP_006780439.1 or HMPREF9473_RS13910 or HMPREF9473_RS12300.
- Water + Phosphatidylglycerophosphate (dihexadec-9-enoyl, n-C16:1) => Phosphatidylglycerol (dihexadec-9-enoyl, n-C16:1) + hydrogenphosphate in the cytosol. phosphatidylglycerol phosphate phosphatase (n-C16:1) (EC 3.1.3.27), encoded by HMPREF9473_RS14730.
- 1-hexadec-9-enoyl-sn-glycerol 3-phosphate + Water => Glycerol 3-phosphate + proton + Hexadecenoate (n-C16:1) in the cytosol. Lysophospholipase L1 (2-acylglycerophosphotidate, n-C16:1) (EC 3.1.1.5), encoded by HMPREF9473_RS01560 or HMPREF9473_RS04655 or HMPREF9473_RS00230 or WP_006778292.1 or WP_006771611.1 or HMPREF9473_RS02500.
- Glycerol 3-phosphate + Octadecanoyl-ACP (n-C18:0ACP) => 1-octadecanoyl-sn-glycerol 3-phosphate + acyl carrier protein in the cytosol. glycerol-3-phosphate acyltransferase (C18:0) (EC 2.3.1.15), encoded by HMPREF9473_RS13220 and HMPREF9473_RS12030.
- 1-octadecanoyl-sn-glycerol 3-phosphate + Stearoyl-CoA (n-C18:0CoA) => Coenzyme A + 1,2-dioctadecanoyl-sn-glycerol 3-phosphate in the cytosol. stearoyl-1-acylglycerol-3-phosphate O-acyltransferase (EC 2.3.1.51), encoded by WP_006778061.1 or HMPREF9473_RS00015.
- CTP + proton + 1,2-dioctadecanoyl-sn-glycerol 3-phosphate => CDP-1,2-dioctadecanoylglycerol + Diphosphate in the cytosol. CDP-diacylglycerol synthetase (n-C18:0) (EC 2.7.7.41), encoded by HMPREF9473_RS11640 or WP_006780308.1.
- CDP-1,2-dioctadecanoylglycerol + Glycerol 3-phosphate => CMP + proton + Phosphatidylglycerophosphate (dioctadecanoyl, n-C18:0) in the cytosol. Phosphatidylglycerol synthase (n-C18:0) (EC 2.7.8.5), encoded by WP_006780439.1 or HMPREF9473_RS13910 or HMPREF9473_RS12300.
- Water + Phosphatidylglycerophosphate (dioctadecanoyl, n-C18:0) => Phosphatidylglycerol (dioctadecanoyl, n-C18:0) + hydrogenphosphate in the cytosol. phosphatidylglycerol phosphate phosphatase (n-C18:0) (EC 3.1.3.27), encoded by HMPREF9473_RS14730.
- CDP-1,2-dioctadecanoylglycerol + L-serine => CMP + proton + phosphatidylserine (dioctadecanoyl, n-C18:0) in the cytosol. Phosphatidylserine syntase (n-C18:0) (EC 2.7.8.8), no gene assigned.
- proton + phosphatidylserine (dioctadecanoyl, n-C18:0) => Carbon dioxide + phosphatidylethanolamine (dioctadecanoyl, n-C18:0) in the cytosol. Phosphatidylserine decarboxylase (n-C18:0) (EC 4.1.1.65), no gene assigned.
- 1-octadecanoyl-sn-glycerol 3-phosphate + Octadecanoyl-ACP (n-C18:0ACP) => acyl carrier protein + 1,2-dioctadecanoyl-sn-glycerol 3-phosphate in the cytosol. 1-octadecanoyl-sn-glycerol 3-phosphate O-acyltransferase (n-C18:0) (EC 2.3.1.51), encoded by WP_006778061.1 or HMPREF9473_RS00015.
- 1-octadecanoyl-sn-glycerol 3-phosphate + Water => Glycerol 3-phosphate + proton + octadecanoate (n-C18:0) in the cytosol. Lysophospholipase L1 (2-acylglycerophosphotidate, n-C18:0) (EC 3.1.1.5), encoded by HMPREF9473_RS04655 or HMPREF9473_RS01560 or HMPREF9473_RS00230 or HMPREF9473_RS02500 or WP_006778292.1 or WP_006771611.1.
- Glycerol 3-phosphate + cis-octadec-11-enoyl-[acyl-carrier protein] (n-C18:1) => 1-octadec-11-enoyl-sn-glycerol 3-phosphate + acyl carrier protein in the cytosol. glycerol-3-phosphate acyltransferase (C18:1) (EC 2.3.1.15), encoded by HMPREF9473_RS12030 and HMPREF9473_RS13220.
- 1-octadec-11-enoyl-sn-glycerol 3-phosphate + cis-octadec-11-enoyl-[acyl-carrier protein] (n-C18:1) => acyl carrier protein + 1,2-dioctadec-11-enoyl-sn-glycerol 3-phosphate in the cytosol. 1-octadec-7-enoyl-sn-glycerol 3-phosphate O-acyltransferase (n-C18:1) (EC 2.3.1.51), encoded by HMPREF9473_RS00015 or WP_006778061.1.
- CTP + proton + 1,2-dioctadec-11-enoyl-sn-glycerol 3-phosphate => CDP-1,2-dioctadec-11-enoylglycerol + Diphosphate in the cytosol. CDP-diacylglycerol synthetase (n-C18:1) (EC 2.7.7.41), encoded by HMPREF9473_RS11640 or WP_006780308.1.
- CDP-1,2-dioctadec-11-enoylglycerol + Glycerol 3-phosphate => CMP + proton + Phosphatidylglycerophosphate (dioctadec-11-enoyl, n-C18:1) in the cytosol. Phosphatidylglycerol synthase (n-C18:1) (EC 2.7.8.5), encoded by HMPREF9473_RS12300 or HMPREF9473_RS13910 or WP_006780439.1.
- Water + Phosphatidylglycerophosphate (dioctadec-11-enoyl, n-C18:1) => Phosphatidylglycerol (dioctadec-11-enoyl, n-C18:1) + hydrogenphosphate in the cytosol. phosphatidylglycerol phosphate phosphatase (n-C18:1) (EC 3.1.3.27), encoded by HMPREF9473_RS14730.
- 1-octadec-11-enoyl-sn-glycerol 3-phosphate + Water => Glycerol 3-phosphate + proton + octadecenoate (n-C18:1) in the cytosol. Lysophospholipase L1 (2-acylglycerophosphotidate, n-C18:1) (EC 3.1.1.5), encoded by WP_006771611.1 or WP_006778292.1 or HMPREF9473_RS02500 or HMPREF9473_RS00230 or HMPREF9473_RS01560 or HMPREF9473_RS04655.
- fa4coa,Anteiso-C15:0 CoA Anteisopentadecanoyl-CoA + Glycerol 3-phosphate + proton => 1-anteisopentadecanoyl-sn-glycerol 3-phosphate (12-methyl-tetradecanoyl, anteiso-C15) + Coenzyme A in the cytosol. anteisopentadecanoyl-glycerol-3-phosphate O-acyltransferase (EC 2.3.1.15), encoded by HMPREF9473_RS13220 and HMPREF9473_RS12030.
- 1-anteisopentadecanoyl-sn-glycerol 3-phosphate (12-methyl-tetradecanoyl, anteiso-C15) + fa4coa,Anteiso-C15:0 CoA Anteisopentadecanoyl-CoA => Coenzyme A + proton + 1,2-dianteisopentadecanoyl-sn-glycerol 3-phosphate (12-methyl-tetradecanoyl, anteiso-C15) in the cytosol. anteisopentadecanoyl-1-acylglycerol-3-phosphate O-acyltransferase (EC 2.3.1.51), encoded by HMPREF9473_RS00015 or WP_006778061.1.
- CTP + proton + 1,2-dianteisopentadecanoyl-sn-glycerol 3-phosphate (12-methyl-tetradecanoyl, anteiso-C15) => CDP-1,2-dianteisopentadecanoylglycerol (12-methyl-tetradecanoyl, anteiso-C15) + Diphosphate in the cytosol. anteisopentadecanoyl-phosphatidate cytidylyltransferase (EC 2.7.7.41), encoded by HMPREF9473_RS11640 or WP_006780308.1.
- CDP-1,2-dianteisopentadecanoylglycerol (12-methyl-tetradecanoyl, anteiso-C15) + Glycerol 3-phosphate => CMP + proton + Phosphatidylglycerophosphate (12-methyl-tetradecanoyl, anteiso-C15) in the cytosol. anteisopentadecanoyl-CDPdiacylglycerolsn-glycerol-3-phosphate 3-phosphatidyltransferase (EC 2.7.8.5), encoded by HMPREF9473_RS13910 or HMPREF9473_RS12300 or WP_006780439.1.
- Water + Phosphatidylglycerophosphate (12-methyl-tetradecanoyl, anteiso-C15) => Phosphatidylglycerol (12-methyl-tetradecanoyl, anteiso-C15) + hydrogenphosphate in the cytosol. anteisopentadecanoyl-Phosphatidylglycerophosphate phosphohydrolase (EC 3.1.3.27), encoded by HMPREF9473_RS14730.
- fa12coa,Anteiso-C17:0 CoA Anteisoheptadecanoyl-CoA + Glycerol 3-phosphate => 1-anteisoheptadecanoyl-sn-glycerol 3-phosphate (14-methyl-hexadecanoyl, anteiso-C17) + Coenzyme A in the cytosol. anteisoheptadecanoyl-glycerol-3-phosphate O-acyltransferase (EC 2.3.1.15), encoded by HMPREF9473_RS13220 and HMPREF9473_RS12030.
- 1-anteisoheptadecanoyl-sn-glycerol 3-phosphate (14-methyl-hexadecanoyl, anteiso-C17) + fa12coa,Anteiso-C17:0 CoA Anteisoheptadecanoyl-CoA => Coenzyme A + 1,2-dianteisoheptadecanoyl-sn-glycerol 3-phosphate (14-methyl-hexadecanoyl, anteiso-C17) in the cytosol. anteisoheptadecanoyl-1-acylglycerol-3-phosphate O-acyltransferase (EC 2.3.1.51), encoded by WP_006778061.1 or HMPREF9473_RS00015.
- CTP + proton + 1,2-dianteisoheptadecanoyl-sn-glycerol 3-phosphate (14-methyl-hexadecanoyl, anteiso-C17) => CDP-1,2-dianteisoheptadecanoylglycerol (14-methyl-hexadecanoyl, anteiso-C17) + Diphosphate in the cytosol. anteisoheptadecanoyl-phosphatidate cytidylyltransferase (EC 2.7.7.41), encoded by HMPREF9473_RS11640 or WP_006780308.1.
- CDP-1,2-dianteisoheptadecanoylglycerol (14-methyl-hexadecanoyl, anteiso-C17) + Glycerol 3-phosphate => CMP + proton + Phosphatidylglycerophosphate (14-methyl-hexadecanoyl, anteiso-C17) in the cytosol. anteisoheptadecanoyl-CDPdiacylglycerolsn-glycerol-3-phosphate 3-phosphatidyltransferase (EC 2.7.8.5), encoded by WP_006780439.1 or HMPREF9473_RS12300 or HMPREF9473_RS13910.
- Water + Phosphatidylglycerophosphate (14-methyl-hexadecanoyl, anteiso-C17) => Phosphatidylglycerol (14-methyl-hexadecanoyl, anteiso-C17) + hydrogenphosphate in the cytosol. anteisoheptadecanoyl-Phosphatidylglycerophosphate phosphohydrolase (EC 3.1.3.27), encoded by HMPREF9473_RS14730.
- CDP-1,2-dianteisoheptadecanoylglycerol (14-methyl-hexadecanoyl, anteiso-C17) + L-serine => CMP + proton + Phosphatidylserine (14-methyl-hexadecanoyl, anteiso-C17) in the cytosol. anteisoheptadecanoyl-CDPdiacylglycerol-serine O-phosphatidyltransferase (EC 2.7.8.8), no gene assigned.
- proton + Phosphatidylserine (14-methyl-hexadecanoyl, anteiso-C17) => Carbon dioxide + Phosphatidylethanolamine (14-methyl-hexadecanoyl, anteiso-C17) in the cytosol. anteisoheptadecanoyl-phosphatidylserine decarboxylase (EC 4.1.1.65), no gene assigned.
- Glycerol 3-phosphate + proton + fa1coa,Iso-C14:0 CoA Isotetradecanoyl-CoA => 1-isotetradecanoyl-sn-glycerol 3-phosphate (12-methyl-tridecanoyl, iso-C14) + Coenzyme A in the cytosol. isotetradecanoyl-glycerol-3-phosphate O-acyltransferase (EC 2.3.1.15), encoded by HMPREF9473_RS12030 and HMPREF9473_RS13220.
- 1-isotetradecanoyl-sn-glycerol 3-phosphate (12-methyl-tridecanoyl, iso-C14) + fa1coa,Iso-C14:0 CoA Isotetradecanoyl-CoA => Coenzyme A + proton + 1,2-diisotetradecanoyl-sn-glycerol 3-phosphate (12-methyl-tridecanoyl, iso-C14) in the cytosol. isotetradecanoyl-1-acylglycerol-3-phosphate O-acyltransferase (EC 2.3.1.51), encoded by HMPREF9473_RS00015 or WP_006778061.1.
- CTP + proton + 1,2-diisotetradecanoyl-sn-glycerol 3-phosphate (12-methyl-tridecanoyl, iso-C14) => CDP-1,2-diisotetradecanoylglycerol (12-methyl-tridecanoyl, iso-C14) + Diphosphate in the cytosol. isotetradecanoyl-phosphatidate cytidylyltransferase (EC 2.7.7.41), encoded by WP_006780308.1 or HMPREF9473_RS11640.
- CDP-1,2-diisotetradecanoylglycerol (12-methyl-tridecanoyl, iso-C14) + Glycerol 3-phosphate => CMP + proton + Phosphatidylglycerophosphate (12-methyltridecanoyl, iso-C14) in the cytosol. isotetradecanoyl-CDPdiacylglycerolsn-glycerol-3-phosphate 3-phosphatidyltransferase (EC 2.7.8.5), encoded by HMPREF9473_RS12300 or HMPREF9473_RS13910 or WP_006780439.1.
- Water + Phosphatidylglycerophosphate (12-methyltridecanoyl, iso-C14) => Phosphatidylglycerol (12-methyltridecanoyl, iso-C14) + hydrogenphosphate in the cytosol. isotetradecanoyl-Phosphatidylglycerophosphate phosphohydrolase (EC 3.1.3.27), encoded by HMPREF9473_RS14730.